Lactobacillus reuteri strain 114h (Tjmoutinho/Lactobacillus), a genome-scale metabolic model of Limosilactobacillus reuteri: subsystems with one or two reactions
The model file names no subsystems; reactions are grouped by the subsystem or pathway that their identifiers have in BiGG, VMH, KEGG or MetaCyc, so a group may be only a fragment of its pathway.

1. beta-D-Galactosyl-1,4-beta-D-glucosylceramide galactohydrolase, EC 3.2.1.23
   H2O + LacCer ⇌ Galactose + Glucocerebroside  (cytosol)
   Genes: 1598_._325_._peg_._931
2. beta-D-Galactosyl-1,4-beta-D-glucosylceramide galactohydrolase, EC 3.2.1.23
   H2O + LacCer ⇌ beta D-Galactose + Glucocerebroside  (cytosol)
   Genes: 1598_._325_._peg_._931
Subsystem: Sphingolipid metabolism

1. Isochorismate pyruvate-hydrolase, EC 3.3.2.1
   H2O + Isochorismate → Pyruvate + 2,3-Dihydroxy-2,3-dihydrobenzoate  (cytosol)
   Genes: 1598_._325_._peg_._2197
Subsystem: Biosynthesis of siderophore group nonribosomal peptides

1. (S)-3-Hydroxybutanoyl-CoA:NADP+ oxidoreductase, EC 1.1.1.157
   NADP + (S)-3-Hydroxybutyryl-CoA ⇌ NADPH + H+ + Acetoacetyl-CoA  (cytosol)
   Genes: 1598_._325_._peg_._592 or 1598_._325_._peg_._592
2. 4-Carboxymuconolactone carboxy-lyase, EC 4.1.1.44
   H+ + 4-Carboxymuconolactone → CO2 + 3-oxoadipate-enol-lactone  (cytosol)
   Genes: 1598_._325_._peg_._1478
Subsystem: Benzoate degradation

1. trans-2-Methyl-5-isopropylhexa-2,5-dienal dehydrogenase, EC 1.2.1.-
   H2O + NAD + trans-2-Methyl-5-isopropylhexa-2,5-dienal ⇌ NADH + 2 H+ + trans-2-Methyl-5-isopropylhexa-2,5-dienoic acid  (cytosol)
   Genes: 1598_._325_._peg_._248
2. cis-2-Methyl-5-isopropylhexa-2,5-dienal dehydrogenase, EC 1.2.1.-
   H2O + NAD + cis-2-Methyl-5-isopropylhexa-2,5-dienal ⇌ NADH + 2 H+ + cis-2-Methyl-5-isopropylhexa-2,5-dienoic acid  (cytosol)
   Genes: 1598_._325_._peg_._248
Subsystem: Limonene and pinene degradation

1. S-ribosylhomocysteine lyase, EC 4.4.1.21
   S-Ribosylhomocysteine → Homocysteine + 4-5-dihydroxy-2-3-pentanedione  (cytosol)
   Genes: 1598_._325_._peg_._1615
Subsystem: S-adenosyl-L-methionine cycle I

1. diphosphate phosphohydrolase, EC 3.6.1.1
   H2O + PPi → 2 Phosphate + H+  (cytosol)
   Genes: 1598_._325_._peg_._2273
Subsystem: (aminomethyl)phosphonate degradation

1. CTP:ethanolamine-phosphate cytidylyltransferase, EC 2.7.7.14
   CTP + Ciliatine ⇌ PPi + H+ + CMPciliatine  (cytosol)
   Genes: 1598_._325_._peg_._1148
Subsystem: Phosphonate and phosphinate metabolism

1. galactarate hydro-lyase (5-dehydro-4-deoxy-D-glucarate-forming), EC 4.2.1.42
   D-Mucic acid → H2O + 5-Dehydro-4-deoxy-D-glucarate  (cytosol)
   Genes: 1598_._325_._peg_._29
2. rxn07493, EC 2.7.7.-, 2.7.7.69
   Phosphate + H+ + GDP-L-galactose ⇌ GDP + L-Galactose 1-phosphate  (cytosol)
   Genes: 1598_._325_._peg_._2255
Subsystem: Ascorbate and aldarate metabolism

1. ATP:acetate phosphotransferase, EC 2.7.2.1, 2.7.2.15
   ATP + Acetate ⇌ ADP + Acetylphosphate  (cytosol)
   Genes: 1598_._325_._peg_._1961
2. acetyl-CoA:phosphate acetyltransferase, EC 2.3.1.8
   Phosphate + Acetyl-CoA ⇌ CoA + Acetylphosphate  (cytosol)
   Genes: 1598_._325_._peg_._214
Subsystem: Taurine and hypotaurine metabolism

1. 1D-myo-Inositol 1-phosphate phosphohydrolase, EC 3.1.3.25
   H2O + Inositol 1-phosphate → Phosphate + L-Inositol  (cytosol)
   Genes: 1598_._325_._peg_._1243
2. 1D-myo-Inositol 4-phosphate phosphohydrolase, EC 3.1.3.25
   H2O + Inositol 4-phosphate → Phosphate + L-Inositol  (cytosol)
   Genes: 1598_._325_._peg_._1243
Subsystem: Inositol phosphate metabolism

1. N-(D-1-carboxyethyl)-beta-alanine:NAD+ oxidoreductase (beta-alanine-forming), EC 1.5.1.26
   H2O + NAD + beta-Alanopine ⇌ NADH + Pyruvate + H+ + beta-Alanine  (cytosol)
   Genes: 1598_._325_._peg_._2258
Subsystem: pyruvate fermentation to opines

1. L-Citrulline N5-carbamoyldihydrolase, EC 3.5.1.20
   H2O + 2 H+ + Citrulline ⇌ CO2 + NH3 + Ornithine  (cytosol)
   Genes: 1598_._325_._peg_._2219
Subsystem: L-proline biosynthesis II (from arginine)

1. rxn07312, EC 2.1.1.41
   S-Adenosyl-L-methionine + Cycloartenol ⇌ S-Adenosyl-homocysteine + H+ + 24-Methylenecycloartanol  (cytosol)
   Genes: 1598_._325_._peg_._2257
2. S-Adenosyl-L-methionine:zymosterol C-methyltransferase, EC 2.1.1.41
   S-Adenosyl-L-methionine + Zymosterol ⇌ S-Adenosyl-homocysteine + H+ + Fecosterol  (cytosol)
   Genes: 1598_._325_._peg_._2257
Subsystem: Steroid biosynthesis

1. sucrose:sucrose 1'-beta-D-fructosyltransferase, EC 2.4.1.99
   2 Sucrose ⇌ D-Glucose + 1F-beta-D-Fructosylsucrose  (cytosol)
   Genes: 1598_._325_._peg_._698
Subsystem: fructan biosynthesis

1. glycerol transport in/out via diffusion reversible
   Glycerol [cytosol] ⇌ Glycerol [extracellular]
   Genes: 1598_._325_._peg_._2012
Subsystem: glycerol degradation I

1. ATP:3'-dephospho-CoA 5-triphosphoribosyltransferase, EC 2.4.2.52, 2.7.8.25
   ATP + Dephospho-CoA ⇌ Adenine + 2'-(5''-triphosphoribosyl)-3'-dephospho-CoA  (cytosol)
   Genes: 1598_._325_._peg_._794
Subsystem: citrate lyase activation

1. rxn03762, EC 2.5.1.66
   L-Arginine + Glyceraldehyde3-phosphate ⇌ Phosphate + H+ + L-N2-(2-Carboxyethyl)arginine  (cytosol)
   Genes: 1598_._325_._peg_._414 or 1598_._325_._peg_._808
Subsystem: Clavulanic acid biosynthesis

1. Sedoheptulose 1,7-bisphosphate D-glyceraldehyde-3-phosphate-lyase, EC 4.1.2.-, 4.1.2.13
   Sedoheptulose 1,7-bisphosphate ⇌ Glycerone-phosphate + D-Erythrose4-phosphate  (cytosol)
   Genes: 1598_._325_._peg_._2164
2. D-fructose-6-phosphate D-erythrose-4-phosphate-lyase (adding phosphate; acetyl-phosphate-forming), EC 4.1.2.22
   Phosphate + D-fructose-6-phosphate → H2O + Acetylphosphate + D-Erythrose4-phosphate  (cytosol)
   Genes: 1598_._325_._peg_._2005
Subsystem: Carbon fixation in photosynthetic organisms

1. Acylamide aminohydrolase, EC 3.5.1.4
   H2O + Benzamide → NH3 + Benzoate  (cytosol)
   Genes: 1598_._325_._peg_._893
Subsystem: Aminobenzoate degradation

1. (S)-3-Hydroxybutanoyl-CoA:NADP+ oxidoreductase, EC 1.1.1.157, 1.1.1.36
   NADP + 3-Hydroxybutanoyl-CoA ⇌ NADPH + 2 H+ + Acetoacetyl-CoA  (cytosol)
   Genes: 1598_._325_._peg_._592
Subsystem: acetyl-CoA fermentation to butanoate II

1. acetyl-CoA:acetoacetyl-CoA C-acetyltransferase (thioester-hydrolysing, carboxymethyl-forming), EC 2.3.3.10, 4.1.3.5
   H2O + Acetyl-CoA + Acetoacetyl-CoA → CoA + H+ + HMG-CoA  (cytosol)
   Genes: 1598_._325_._peg_._2059
Subsystem: Synthesis and degradation of ketone bodies

1. D-glucose transport in via proton symport
   D-Glucose [extracellular] + H+ [extracellular] ⇌ D-Glucose [cytosol] + H+ [cytosol]
   Genes: 1598_._325_._peg_._222
Subsystem: 1,3-propanediol biosynthesis (engineered)

1. rxn07261, EC 2.7.8.1
   CMP + 2 H+ + Plasmenylethanolamine ⇌ CDPethanolamine + 1-Alkenyl-2-acylglycerol  (cytosol)
   Genes: 1598_._325_._peg_._279
2. CDPethanolamine:1-alkyl-2-acylglycerol ethanolaminephosphotransferase, EC 2.7.8.1
   CDPethanolamine + 1-Alkyl-2-acylglycerol ⇌ CMP + 2 H+ + 1-Alkyl-2-acylglycerophosphoethanolamine  (cytosol)
   Genes: 1598_._325_._peg_._279
Subsystem: Ether lipid metabolism

1. ATP:lipoate adenylyltransferase, EC 2.7.7.63
   ATP + Lipoate ⇌ PPi + Lipoyl-AMP  (cytosol)
   Genes: 1598_._325_._peg_._1998
Subsystem: Lipoic acid metabolism

1. UDP galactose:undecaprenyl-phosphate galactose phosphotransferase, EC 2.7.8.6
   UDP-galactose + Undecaprenylphosphate ⇌ UMP + alpha-D-Galactosyl-diphosphoundecaprenol  (cytosol)
   Genes: 1598_._325_._peg_._9
Subsystem: succinoglycan biosynthesis

1. GTP 7,8-8,9-dihydrolase, EC 3.5.4.16
   H2O + GTP → Formate + H+ + 7,8-Dihydroneopterin 3'-triphosphate  (cytosol)
   Genes: 1598_._325_._peg_._170
2. 1,4-dihydroxy-2-naphthoate octaprenyltransferase, EC 2.5.1.74
   1-4-Dihydroxy-2-naphthoate + Farnesylfarnesylgeraniol → CO2 + PPi + 2-Demethylmenaquinol 8  (cytosol)
Subsystem: superpathway of chorismate metabolism

1. rxn03921, EC 1.2.1.-
   H2O + NAD + 1-Hydroxy-2-naphthaldehyde ⇌ NADH + 2 H+ + 1-Hydroxy-2-naphthoate  (cytosol)
   Genes: 1598_._325_._peg_._248
2. 2-formylbenzoate:NAD+ oxidoreductase, EC 1.2.1.78
   H2O + NAD + o-Formylbenzoic acid ⇌ NADH + 2 H+ + Phthalate  (cytosol)
   Genes: 1598_._325_._peg_._248
Subsystem: Polycyclic aromatic hydrocarbon degradation

1. 6-Amino-2-oxohexanoate cyclation
   2-Oxo-6-aminocaproate → H2O + H+ + delta1-Piperideine-2-carboxylate  (cytosol)
2. N2-(D-1-carboxylethyl)-L-lysine:NADP+ oxidoreductase (L-lysine-forming), EC 1.5.1.16
   H2O + NADP + Lysopine ⇌ NADPH + Pyruvate + L-Lysine + H+  (cytosol)
   Genes: 1598_._325_._peg_._113 or 1598_._325_._peg_._897
Subsystem: Lysine degradation

1. trans-3-Chloro-2-propene-1-ol:NAD+ oxidoreductase, EC 1.1.1.1
   NAD + trans-3-Chloro-2-propene-1-ol ⇌ NADH + H+ + 3-Chloroallyl aldehyde  (cytosol)
   Genes: 1598_._325_._peg_._1359 or 1598_._325_._peg_._1612 or 1598_._325_._peg_._336 or 1598_._325_._peg_._919 or 1598_._325_._peg_._92
2. cis-3-Chloro-2-propene-1-ol:NAD+ oxidoreductase, EC 1.1.1.1
   NAD + cis-3-Chloro-2-propene-1-ol ⇌ NADH + H+ + cis-3-Chloroallyl aldehyde  (cytosol)
   Genes: 1598_._325_._peg_._1359 or 1598_._325_._peg_._1612 or 1598_._325_._peg_._336 or 1598_._325_._peg_._919 or 1598_._325_._peg_._92
Subsystem: Chloroalkane and chloroalkene degradation

1. 5-O-(1-Carboxyvinyl)-3-phosphoshikimate phosphate-lyase (chorismate-forming), EC 4.2.3.5
   5-O--1-Carboxyvinyl-3-phosphoshikimate → Phosphate + Chorismate  (cytosol)
   Genes: 1598_._325_._peg_._1569
Subsystem: Phenylalanine, tyrosine and tryptophan biosynthesis

1. S-Adenosyl-L-methionine:5,7,4'-trihydroxyflavone 4'-O-methyltransferase, EC 2.1.1.75
   S-Adenosyl-L-methionine + Apigenin ⇌ S-Adenosyl-homocysteine + H+ + Acacetin  (cytosol)
   Genes: 1598_._325_._peg_._619
Subsystem: Flavone and flavonol biosynthesis

1. Farnesyl diphosphate:Isopentenyl diphosphate farnesyl cistransferase, EC 2.5.1.-
   Isopentenyldiphosphate + Farnesyldiphosphate → PPi + H+ + trans,trans,cis-Geranylgeranyl diphosphate  (cytosol)
   Genes: 1598_._325_._peg_._2071
Subsystem: rubber biosynthesis

1. nitrite:NADP+ oxidoreductase, EC 1.7.1.2, 1.7.1.3
   H2O + NADP + Nitrite ⇌ NADPH + H+ + Nitrate  (cytosol)
   Genes: 1598_._325_._peg_._559
Subsystem: Nitrogen metabolism

1. dimethylallyl-diphosphate:leachianone-G 2''-dimethylallyltransferase, EC 2.5.1.71
   DMAPP + Leachianone G ⇌ PPi + H+ + Sophoraflavanone G  (cytosol)
   Genes: 1598_._325_._peg_._1116
Subsystem: sophoraflavanone G biosynthesis

1. rxn11040, EC 1.1.1.343, 1.1.1.44
   NAD + 6-Phospho-D-gluconate ⇌ NADH + CO2 + D-Ribulose5-phosphate  (cytosol)
   Genes: 1598_._325_._peg_._2026
Subsystem: heterolactic fermentation

1. F(1)-ATPase, EC 3.6.3.14, 7.1.2.2
   ADP [cytosol] + Phosphate [cytosol] + 4 H+ [extracellular] ⇌ H2O [cytosol] + ATP [cytosol] + 3 H+ [cytosol]
   Genes: 1598_._325_._peg_._802 and 1598_._325_._peg_._803 and 1598_._325_._peg_._804 and 1598_._325_._peg_._805
Subsystem: ATP biosynthesis

1. alanine racemase, EC 5.1.1.1
   L-Alanine ⇌ D-Alanine  (cytosol)
   Genes: 1598_._325_._peg_._2179 or (1598_._325_._peg_._1460 or 1598_._325_._peg_._696)
2. D-AlanineD-Alanine ligase (ADP-forming), EC 6.3.2.4
   ATP + 2 D-Alanine → ADP + Phosphate + H+ + Ala-Ala  (cytosol)
Subsystem: D-Alanine metabolism

1. (S)-malate hydro-lyase (fumarate-forming), EC 4.2.1.2
   L-Malate ⇌ H2O + Fumarate  (cytosol)
   Genes: 1598_._325_._peg_._332
Subsystem: Citrate cycle (TCA cycle)

1. CTP:3-deoxy-D-manno-octulosonate cytidylyltransferase, EC 2.7.7.38
   CTP + KDO → PPi + H+ + CMP-KDO  (cytosol)
   Genes: 1598_._325_._peg_._2072
Subsystem: Lipopolysaccharide biosynthesis

1. D-lactate dehydrogenase, EC 1.1.-.-, 1.1.2.4, 1.1.5.-
   D-Lactate + Ubiquinone-8 → Pyruvate + Ubiquinol-8  (cytosol)
   Genes: 1598_._325_._peg_._132 or 1598_._325_._peg_._2011 or 1598_._325_._peg_._2066 or 1598_._325_._peg_._669
Subsystem: superpathway of methylglyoxal degradation

1. dihydronicotinamide adenine dinucleotide-coenzyme Q reductase, EC 1.6.5.2, 1.6.5.3, 1.6.5.9
   NADH + H+ + Ubiquinone-8 → NAD + Ubiquinol-8  (cytosol)
   Genes: 1598_._325_._peg_._1910
Subsystem: aerobic respiration I (cytochrome c)

1. 2'-hydroxybiphenyl-2-sulfinate sulfohydrolase, EC 3.13.1.3
   H2O + 2'-Hydroxybiphenyl-2-sulfinate ⇌ Sulfite + 2-Biphenylol  (cytosol)
   Genes: 1598_._325_._peg_._573
Subsystem: dibenzothiophene desulfurization

1. 3-Ketolactose galactohydrolase, EC 3.2.1.23
   H2O + 3-Ketolactose ⇌ beta-D-Glucose + 3-Keto-beta-D-galactose  (cytosol)
   Genes: 1598_._325_._peg_._931
Subsystem: lactose degradation II

1. (3S)-3-Hydroxyacyl-CoA:NAD+ oxidoreductase, EC 1.1.1.35
   NAD + (Hydroxymethylphenyl)succinyl-CoA ⇌ NADH + H+ + Benzoylsuccinyl-CoA  (cytosol)
   Genes: 1598_._325_._peg_._592
Subsystem: Toluene degradation

1. violaxanthin-neoxanthin isomerase (epoxide-opening), EC 5.3.99.9
   Violaxanthin ⇌ Neoxanthin  (cytosol)
   Genes: 1598_._325_._peg_._642 or 1598_._325_._peg_._705
2. violaxanthin-neoxanthin isomerase (epoxide-opening), EC 5.3.99.9
   9'-cis-Neoxanthin ⇌ 9-cis-Violaxanthin  (cytosol)
   Genes: 1598_._325_._peg_._642 or 1598_._325_._peg_._705
Subsystem: Carotenoid biosynthesis

1. (Z)-phenylacetaldehyde-oxime hydro-lyase, EC 4.99.1.7
   (Z)-Phenylacetaldehyde oxime ⇌ H2O + Benzyl cyanide  (cytosol)
   Genes: 1598_._325_._peg_._2179
Subsystem: Cyanoamino acid metabolism

1. Trichloroethanol:NAD+ oxidoreductase, EC 1.1.1.1
   NADH + H+ + Chloral hydrate ⇌ H2O + NAD + Trichloroethanol  (cytosol)
   Genes: 1598_._325_._peg_._1359 or 1598_._325_._peg_._1612 or 1598_._325_._peg_._336 or 1598_._325_._peg_._919 or 1598_._325_._peg_._92
Subsystem: Metabolism of xenobiotics by cytochrome P450

1. CMP-N-acetylneuraminate:alpha-N-acetylneuraminyl-2,3-beta-D-galactoside alpha-2,8-N-acetylneuraminyltransferase, EC 2.4.99.8
   CMP-N-acetylneuraminate + GM3 ⇌ CMP + H+ + GD3  (cytosol)
   Genes: 1598_._325_._peg_._1092
2. D-Galactosyl-N-acetyl-D-galactosaminyl-(N-acetylneuraminyl)-D- galactosyl-D-glucosylceramide galactohydrolase, EC 3.2.1.23
   H2O + GM1 ⇌ Galactose + GM2  (cytosol)
   Genes: 1598_._325_._peg_._931
Subsystem: Glycosphingolipid biosynthesis - ganglio series

1. 2-Isopentenyl-diphosphate:ATP delta2-isopentenyltransferase, EC 2.5.1.-, 2.5.1.112
   ATP + DMAPP ⇌ PPi + H+ + Isopentenyl-ATP  (cytosol)
   Genes: 1598_._325_._peg_._173
2. 2-Isopentenyl-diphosphate:ADP delta2-isopentenyltransferase, EC 2.5.1.-, 2.5.1.112
   ADP + DMAPP ⇌ PPi + H+ + Isopentenyl-ADP  (cytosol)
   Genes: 1598_._325_._peg_._173
Subsystem: Zeatin biosynthesis

1. rxn04658, EC 1.2.1.-
   NADPH + H+ + N2-Acetyl-L-aminoadipyl-delta-phosphate → NADP + Phosphate + N2-Acetyl-L-aminoadipate semialdehyde  (cytosol)
   Genes: 1598_._325_._peg_._248
Subsystem: L-lysine biosynthesis V

1. (2E,6E)-farnesyl-diphosphate lyase [(3E,6E)-alpha-farnesene-forming], EC 4.2.3.46
   Farnesyldiphosphate ⇌ PPi + H+ + alpha-Farnesene  (cytosol)
   Genes: 1598_._325_._peg_._1569
Subsystem: Sesquiterpenoid and triterpenoid biosynthesis

1. 5-fluorouridine monophosphate:diphosphate phospho-alpha-D-ribosyl-transferase, EC 2.4.2.10
   PRPP + 5-FU ⇌ PPi + 5-Fluorouridine monophosphate  (cytosol)
   Genes: 1598_._325_._peg_._637
2. 5'-deoxy-5-fluorocytidine aminohydrolase, EC 3.5.4.5
   H2O + H+ + 5'-Deoxy-5-fluorocytidine ⇌ NH3 + Doxifluridine  (cytosol)
   Genes: 1598_._325_._peg_._1095 or 1598_._325_._peg_._1592 or 1598_._325_._peg_._1593
Subsystem: Drug metabolism - other enzymes

1. AMID5, EC 3.5.1.4
   H2O + Acrylamide → NH3 + Acrylate  (cytosol)
   Genes: 1598_._325_._peg_._893
Subsystem: Styrene degradation

1. methyloxaloacetate carboxy-lyase (2-oxobutanoate-forming), EC 4.1.1.3
   CO2 + 2-Oxobutyrate ⇌ H+ + Methyloxaloacetate  (cytosol)
   Genes: 1598_._325_._peg_._1796
Subsystem: C5-Branched dibasic acid metabolism

1. 3,4-Dihydroxyphenylethyleneglycol:NAD+ oxidoreductase, EC 1.1.1.1
   NAD + 3,4-Dihydroxyphenylethyleneglycol ⇌ NADH + H+ + 3,4-Dihydroxymandelaldehyde  (cytosol)
   Genes: 1598_._325_._peg_._1359 or 1598_._325_._peg_._1612 or 1598_._325_._peg_._336 or 1598_._325_._peg_._919 or 1598_._325_._peg_._92
Subsystem: Tyrosine metabolism

1. ATP:Sedoheptulose 7-phosphate 1-phosphotransferase, EC 2.7.1.11
   ATP + Sedoheptulose7-phosphate ⇌ ADP + H+ + Sedoheptulose 1,7-bisphosphate  (cytosol)
   Genes: 1598_._325_._peg_._160 or 1598_._325_._peg_._291
Subsystem: sedoheptulose bisphosphate bypass

1. D-glucose-6-phosphate:NADP+ 1-oxidoreductase, EC 1.1.1.363, 1.1.1.49
   NADP + D-glucose-6-phosphate ⇌ NADPH + H+ + 6-phospho-D-glucono-1-5-lactone  (cytosol)
   Genes: 1598_._325_._peg_._2025
Subsystem: pentose phosphate pathway (oxidative branch) I

1. S-adenosyl-L-methionine:S-adenosyl-L-methionine 3-amino-3-carboxypropyltransferase, EC 2.5.1.43
   3 S-Adenosyl-L-methionine ⇌ 4 H+ + 3 5-Methylthioadenosine + Nicotianamine  (cytosol)
   Genes: 1598_._325_._peg_._2050
Subsystem: 2'-deoxymugineic acid phytosiderophore biosynthesis

1. D-Arabinonate hydro-lyase, EC 4.2.1.5
   D-Arabinonate ⇌ H2O + 2-Dehydro-3-deoxy-D-xylonate  (cytosol)
   Genes: 1598_._325_._peg_._1658
Subsystem: superpathway of pentose and pentitol degradation

1. UDP-N-acetyl-D-mannosamine:N-acetyl-beta-D-glucosaminyldiphosphoundecaprenol beta-1,4-N-acetylmannosaminyltransferase, EC 2.4.1.187
   UDP-N-acetyl-D-mannosamine + Undecaprenyl diphospho N-acetyl-glucosamine → UDP + N-Acetyl-beta-D-mannosaminyl-1,4-N-acetyl-D- glucosaminyldiphosphoundecaprenol  (cytosol)
Subsystem: poly(ribitol phosphate) wall teichoic acid biosynthesis I (B. subtilis)

1. UDP-N-acetyl-D-glucosamine:undecaprenyl-phosphate N-acetyl-D-glucosamine phosphotransferase, EC 2.7.8.33
   UDP-N-acetylglucosamine + Undecaprenylphosphate → UMP + Undecaprenyl diphospho N-acetyl-glucosamine  (cytosol)
Subsystem: enterobacterial common antigen biosynthesis